# Cardiolipin Biosynthesis CL(14:0/a-15:0/a-21:0/i-22:0) (SMP0662245)

Organism: Rattus norvegicus
Category: Metabolite Pathway / Metabolic
Propagated by homology from SMP0221729

## Summary
Cardiolipin (CL) is an important component of the inner mitochondrial membrane where it constitutes about 20% of the total lipid composition. It is essential for the optimal function of numerous enzymes that are involved in mitochondrial energy metabolism (Wikipedia). Cardiolipin biosynthesis occurs mainly in the mitochondria, but there also exists an alternative synthesis route for CDP-diacylglycerol that takes place in the endoplasmic reticulum. This second route may supplement this pathway. All membrane-localized enzymes are coloured dark green in the image. First, dihydroxyacetone phosphate (or glycerone phosphate) from glycolysis is used by the cytosolic enzyme glycerol-3-phosphate dehydrogenase [NAD(+)] to synthesize sn-glycerol 3-phosphate. Second, the mitochondrial outer membrane enzyme glycerol-3-phosphate acyltransferase esterifies an acyl-group to the sn-1 position of sn-glycerol 3-phosphate to form 1-acyl-sn-glycerol 3-phosphate (lysophosphatidic acid or LPA). Third, the enzyme 1-acyl-sn-glycerol-3-phosphate acyltransferase converts LPA into phosphatidic acid (PA or 1,2-diacyl-sn-glycerol 3-phosphate) by esterifying an acyl-group to the sn-2 position of the glycerol backbone. PA is then transferred to the inner mitochondrial membrane to continue cardiolipin synthesis. Fourth, magnesium-dependent phosphatidate cytidylyltransferase catalyzes the conversion of PA into CDP-diacylglycerol. Fifth, CDP-diacylglycerol--glycerol-3-phosphate 3-phosphatidyltransferase synthesizes phosphatidylglycerophosphate (PGP). Sixth, phosphatidylglycerophosphatase and protein-tyrosine phosphatase dephosphorylates PGP to form phosphatidylglycerol (PG). Last, cardiolipin synthase catalyzes the synthesis of cardiolipin by transferring a phosphatidyl group from a second CDP-diacylglycerol to PG. It requires a divalent metal cation cofactor.

## References
PMID 15057822, PMID 22673903, PMID 15489334, PMID 15632090